One subsystem of Path2Models BMID000000141268, a genome-scale metabolic model of Methanosphaera stadtmanae (strain ATCC 43021 / DSM 3091 / JCM 11832 / MCB-3): 3 reactions and 2 genes.
The model assigns no subsystems; reactions are grouped by the KEGG pathway of their KEGG reaction, so a group may be only a fragment of its pathway. Arrows are two-way because the pipeline did not curate directions.

- H(+) + NADH(2-) + 3-oxoadipyl-CoA(5-) <=> 3-hydroxyadipyl-CoA + NAD(+) in the intracellular. (S)-3-hydroxyacyl-CoA:NAD+ oxidoreductase (EC 1.1.1.157, 1.1.1.35), encoded by MSP_RS03605. KEGG R06941.
- H(+) + NADH(2-) + 6-oxohexanoate <=> 6-hydroxyhexanoate + NAD(+) in the intracellular. 6-Hydroxyhexanoate:NAD oxidoreductase (EC 1.1.1.258), encoded by MSP_RS04785. KEGG R05283.
- H(+) + NADPH + 6-oxohexanoate <=> 6-hydroxyhexanoate + NADP(+) in the intracellular. 6-Hydroxyhexanoate:NADP+ oxidoreductase (EC 1.1.1.2), encoded by MSP_RS04785. KEGG R05231.

Genes: MSP_RS03605, MSP_RS04785

Subsystem: Caprolactam degradation